One subsystem of Path2Models BMID000000140888, a genome-scale metabolic model of Cyanothece sp. (strain PCC 7425 / ATCC 29141): 26 reactions and 58 genes.
The model assigns no subsystems; reactions are grouped by the KEGG pathway of their KEGG reaction, so a group may be only a fragment of its pathway. Arrows are two-way because the pipeline did not curate directions.

1. 5-phosphoribosylamine:diphosphate phospho-alpha-D-ribosyltransferase (glutamate-amidating), EC 2.4.2.14
   H2O + L-glutamine zwitterion + 5-phosphoribosyl diphosphate <-> diphosphate(3-) + 5-phosphonato-D-ribosylaminium(1-) + L-glutamate  (intracellular)
   Genes: Cyan7425_3588 or MetaCyc_GJDE_3424_MONOMER

2. hydrogen-carbonate:L-glutamine amido-ligase (ADP-forming, carbamate-phosphorylating), EC 6.3.5.5
   H2O + 2 ATP + L-glutamine zwitterion + bicarbonate <-> 2 H(+) + carbamoyl phosphate(2-) + 2 ADP + L-glutamate + phosphate  (intracellular)
   Genes: Cyan7425_1672 or Cyan7425_1942 or MetaCyc_GJDE_1491_MONOMER or MetaCyc_GJDE_1762_MONOMER

3. carbamoyl-phosphate:L-aspartate carbamoyltransferase, EC 2.1.3.2
   H(+) + N-carbamoyl-L-aspartate(2-) + phosphate <-> carbamoyl phosphate(2-) + L-aspartate(1-)  (intracellular)
   Genes: Cyan7425_3762 or MetaCyc_GJDE_3601_MONOMER

4. IMP:L-aspartate ligase (GDP-forming), EC 6.3.4.4
   H(+) + IMP(2-) + L-aspartate(1-) + GTP <-> 2 H(+) + GDP(2-) + N(6)-(1,2-dicarboxylatoethyl)-AMP(4-) + phosphate  (intracellular)
   Genes: Cyan7425_2532 or MetaCyc_GJDE_2358_MONOMER

5. N6-(1,2-dicarboxyethyl)AMP AMP-lyase (fumarate-forming), EC 4.3.2.2
   AMP + fumarate(2-) <-> N(6)-(1,2-dicarboxylatoethyl)-AMP(4-)  (intracellular)
   Genes: Cyan7425_4233 or MetaCyc_GJDE_4078_MONOMER

6. L-aspartate:L-glutamine amido-ligase (AMP-forming), EC 6.3.5.4
   H2O + ATP + L-glutamine zwitterion + L-aspartate(1-) <-> H(+) + diphosphate(3-) + AMP + L-asparagine zwitterion + L-glutamate  (intracellular)
   Genes: Cyan7425_1026 or Cyan7425_2952 or Cyan7425_3874 or Cyan7425_4960 or Cyan7425_0896 or Cyan7425_4556 or MetaCyc_GJDE_841_MONOMER or MetaCyc_GJDE_4805_MONOMER or MetaCyc_GJDE_2779_MONOMER or MetaCyc_GJDE_3713_MONOMER

7. L-Asparagine amidohydrolase, EC 3.5.1.1, 3.5.1.38, 3.5.5.4
   NH4(+) + L-aspartate(1-) <-> L-asparagine zwitterion + H2O  (intracellular)
   Genes: Cyan7425_0896 or Cyan7425_4556 or Cyan7425_1026 or Cyan7425_2952 or Cyan7425_3874 or Cyan7425_4960 or MetaCyc_GJDE_4402_MONOMER

8. L-aspartate:ammonia ligase (AMP-forming), EC 6.3.1.1, 6.3.5.4
   H(+) + diphosphate(3-) + AMP + L-asparagine zwitterion <-> NH4(+) + ATP + L-aspartate(1-)  (intracellular)
   Genes: Cyan7425_0896 or Cyan7425_1026 or Cyan7425_2952 or Cyan7425_3874 or Cyan7425_4556 or Cyan7425_4960 or MetaCyc_GJDE_841_MONOMER or MetaCyc_GJDE_4805_MONOMER or MetaCyc_GJDE_2779_MONOMER or MetaCyc_GJDE_3713_MONOMER

9. L-Aspartic acid:oxygen oxidoreductase (deaminating), EC 1.4.3.15, 1.4.3.16, 1.4.3.2
   H2O + dioxygen + L-aspartate(1-) <-> NH4(+) + hydrogen peroxide + oxaloacetate  (intracellular)
   Genes: Cyan7425_2375

10. L-Alanine:NAD+ oxidoreductase (deaminating), EC 1.4.1.1
   H2O + L-alanine zwitterion + NAD(+) <-> H(+) + NADH(2-) + NH4(+) + pyruvate  (intracellular)
   Genes: Cyan7425_1177 or MetaCyc_GJDE_994_MONOMER or MetaCyc_GJDE_5386_MONOMER

11. Succinate-semialdehyde:NAD+ oxidoreductase, EC 1.2.1.16, 1.2.1.24
   2 H(+) + NADH(2-) + succinate(2-) <-> 4-oxobutanoate + H2O + NAD(+)  (intracellular)
   Genes: Cyan7425_2711

12. L-glutamate:NAD+ oxidoreductase (deaminating), EC 1.4.1.2, 1.4.1.3, 1.4.1.4
   H2O + NAD(+) + L-glutamate <-> H(+) + NADH(2-) + NH4(+) + 2-oxoglutarate  (intracellular)
   Genes: Cyan7425_4908 or Cyan7425_4061

13. L-Aspartate:2-oxoglutarate aminotransferase, EC 2.6.1.1
   oxaloacetate + L-glutamate <-> 2-oxoglutarate + L-aspartate(1-)  (intracellular)
   Genes: Cyan7425_4061 or MetaCyc_GJDE_1397_MONOMER or MetaCyc_GJDE_3436_MONOMER or MetaCyc_GJDE_3903_MONOMER

14. L-Glutamate:NADP+ oxidoreductase (deaminating), EC 1.4.1.13, 1.4.1.2, 1.4.1.3, 1.4.1.4
   H2O + NADP(+) + L-glutamate <-> H(+) + NH4(+) + 2-oxoglutarate + NADPH  (intracellular)
   Genes: Cyan7425_4908 or Cyan7425_4061 or MetaCyc_GJDE_4754_MONOMER

15. L-glutamate:NAD+ oxidoreductase (transaminating), EC 1.4.1.14
   H(+) + NADH(2-) + 2-oxoglutarate + L-glutamine zwitterion <-> NAD(+) + 2 L-glutamate  (intracellular)
   Genes: Cyan7425_4061 or Cyan7425_4908 or Cyan7425_1026 or Cyan7425_2952 or Cyan7425_3874 or Cyan7425_4960

16. L-Glutamate:ammonia ligase (ADP-forming), EC 6.3.1.2
   H(+) + L-glutamine zwitterion + ADP + phosphate <-> NH4(+) + ATP + L-glutamate  (intracellular)
   Genes: Cyan7425_0201 or Cyan7425_0282 or Cyan7425_1839 or Cyan7425_1965 or Cyan7425_4041 or Cyan7425_0660 or Cyan7425_1969 or Cyan7425_2799 or MetaCyc_GJDE_4_MONOMER or MetaCyc_GJDE_86_MONOMER or MetaCyc_GJDE_1658_MONOMER or MetaCyc_GJDE_1785_MONOMER or MetaCyc_GJDE_3883_MONOMER

17. L-Glutamine amidohydrolase, EC 1.4.1.13, 1.4.7.1, 3.5.1.2, 3.5.1.38, 4.3.3.6, 6.3.5.4, 6.3.5.5
   H2O + L-glutamine zwitterion <-> NH4(+) + L-glutamate  (intracellular)
   Genes: Cyan7425_0660 or Cyan7425_1969 or Cyan7425_2799 or Cyan7425_0201 or Cyan7425_0282 or Cyan7425_1839 or Cyan7425_1965 or Cyan7425_4041 or MetaCyc_GJDE_841_MONOMER or MetaCyc_GJDE_1491_MONOMER or MetaCyc_GJDE_1762_MONOMER or MetaCyc_GJDE_4805_MONOMER or MetaCyc_GJDE_333_MONOMER or MetaCyc_GJDE_466_MONOMER or MetaCyc_GJDE_1789_MONOMER or MetaCyc_GJDE_2628_MONOMER or MetaCyc_GJDE_2779_MONOMER or MetaCyc_GJDE_3713_MONOMER

18. L-glutamine:D-fructose-6-phosphate isomerase (deaminating), EC 2.6.1.16
   L-glutamine zwitterion + beta-D-fructofuranose 6-phosphate(2-) <-> 2-ammonio-2-deoxy-D-glucopyranose 6-phosphate(1-) + L-glutamate  (intracellular)
   Genes: Cyan7425_2634 or Cyan7425_4894 or MetaCyc_GJDE_2464_MONOMER

19. L-Glutamate:NADP+ oxidoreductase (transaminating), EC 1.4.1.13
   H(+) + 2-oxoglutarate + L-glutamine zwitterion + NADPH <-> NADP(+) + 2 L-glutamate  (intracellular)
   Genes: Cyan7425_4061 or Cyan7425_4908 or Cyan7425_1026 or Cyan7425_2952 or Cyan7425_3874 or Cyan7425_4960

20. L-Alanine:2-oxoglutarate aminotransferase, EC 2.6.1.2
   pyruvate + L-glutamate <-> 2-oxoglutarate + L-alanine zwitterion  (intracellular)
   Genes: Cyan7425_1177 or Cyan7425_4061

21. L-Alanine:glyoxylate aminotransferase, EC 2.6.1.44
   pyruvate + glycine <-> L-alanine zwitterion + glyoxylate  (intracellular)
   Genes: Cyan7425_1177

22. L-alanine:oxaloacetate aminotransferase, EC 2.6.1.12
   pyruvate + L-aspartate(1-) <-> L-alanine zwitterion + oxaloacetate  (intracellular)
   Genes: Cyan7425_1177

23. Succinate-semialdehyde:NADP+ oxidoreductase, EC 1.2.1.16, 1.2.1.79
   2 H(+) + succinate(2-) + NADPH <-> 4-oxobutanoate + H2O + NADP(+)  (intracellular)
   Genes: Cyan7425_2711

24. Carbon-dioxide:ammonia ligase (ADP-forming,carbamate-phosphorylating), EC 6.3.4.16
   3 H(+) + carbamoyl phosphate(2-) + 2 ADP + phosphate <-> CO(2) + NH4(+) + H2O + 2 ATP  (intracellular)
   Genes: MetaCyc_GJDE_1491_MONOMER or MetaCyc_GJDE_1762_MONOMER

25. L-Citrulline:L-aspartate ligase (AMP-forming), EC 6.3.4.5
   H(+) + diphosphate(3-) + AMP + (N(omega)-L-arginino)succinate(1-) <-> L-citrulline zwitterion + ATP + L-aspartate(1-)  (intracellular)
   Genes: Cyan7425_1848 or MetaCyc_GJDE_1667_MONOMER

26. 2-(Nomega-L-arginino)succinate arginine-lyase (fumarate-forming), EC 4.3.2.1
   L-argininium(1+) + fumarate(2-) <-> (N(omega)-L-arginino)succinate(1-)  (intracellular)
   Genes: Cyan7425_2754 or MetaCyc_GJDE_2583_MONOMER

Subsystem: Alanine, aspartate and glutamate metabolism